One subsystem of LPL_RA1 (Devlin-Moyer/macaw), a genome-scale metabolic model of Lactiplantibacillus plantarum WCFS1: 10 reactions and 7 genes.

1. pyruvate:pyruvate acetaldehydetransferase (decarboxylating);, EC 2.2.1.6
   2 Pyruvate → CO2 + 2-Acetolactate  (system)
   Genes: lp_1005

2. (R)-Pantoate:NADP+ 2-oxidoreductase, EC 1.1.1.169
   NADP+ + (R)-Pantoate ⇌ NADPH + H+ + 2-Dehydropantoate  (system)
   Genes: lp_2788 or lp_2532

3. ATP:pantothenate 4'-phosphotransferase, EC 2.7.1.33, 2.7.1.34
   ATP + Pantetheine → ADP + Pantetheine 4'-phosphate  (system)
   Genes: lp_0913

4. ATP:pantetheine-4'-phosphate adenylyltransferase, EC 2.7.7.3
   ATP + Pantetheine 4'-phosphate ⇌ Diphosphate + Dephospho-CoA  (system)
   Genes: lp_2133

5. ATP:dephospho-CoA 3'-phosphotransferase, EC 2.7.1.24
   ATP + Dephospho-CoA ⇌ ADP + CoA  (system)
   Genes: lp_1510

6. N-[(R)-4'-Phosphopantothenoyl]-L-cysteine carboxy-lyase, EC 4.1.1.36
   (R)-4'-Phosphopantothenoyl-L-cysteine ⇌ CO2 + Pantetheine 4'-phosphate  (system)
   Genes: lp_1614

7. ATP:pantothenate 4'-phosphotransferase, EC 2.7.1.33
   ATP + Pantothenate ⇌ ADP + D-4'-Phosphopantothenate  (system)
   Genes: lp_0913

8. (R)-4'-Phosphopantothenate:L-cysteine ligase, EC 6.3.2.5
   ATP + L-Cysteine + D-4'-Phosphopantothenate ⇌ Diphosphate + AMP + (R)-4'-Phosphopantothenoyl-L-cysteine  (system)
   Genes: lp_1614

9. (R)-4'-Phosphopantothenate:L-cysteine ligase, EC 6.3.2.5
   CTP + L-Cysteine + D-4'-Phosphopantothenate ⇌ Diphosphate + CMP + (R)-4'-Phosphopantothenoyl-L-cysteine  (system)
   Genes: lp_1614

10. ATP:pantothenate 4'-phosphotransferase, EC 2.7.1.33
   ATP + N-((R)-Pantothenoyl)-L-cysteine → ADP + (R)-4'-Phosphopantothenoyl-L-cysteine  (system)
   Genes: lp_0913

Genes: lp_1005, lp_1510, lp_2788, lp_2532, lp_0913, lp_2133, lp_1614

Subsystem: Pantothenate and CoA biosynthesis